bin5.fa_assembly.RAST.mdl (vicru93/Community-scale-metabolic-modelling-in-AD): Arginine and proline metabolism
Organism: an organism or community that the file does not name
17 reactions and 8 genes.
The model file names no subsystems; reactions are grouped by the subsystem or pathway that their identifiers have in BiGG, VMH, KEGG or MetaCyc, so a group may be only a fragment of its pathway.

1. Proline dehydrogenase, EC 1.5.99.8
   FAD + L-Proline ⇌ FADH2 + 1-Pyrroline-5-carboxylate  (cytosol)
   Genes: bin5.fa_assembly.RAST.CDS.511 and bin5.fa_assembly.RAST.CDS.511_mRNA
   KEGG R10507; MetaNetX MNXR139796, MNXR103187

2. L-Proline:NADP+ 5-oxidoreductase, EC 1.5.1.2
   NADP + L-Proline ⇌ NADPH + 2 H+ + 1-Pyrroline-5-carboxylate  (cytosol)
   Genes: bin5.fa_assembly.RAST.CDS.319 and bin5.fa_assembly.RAST.CDS.319_mRNA
   Rhea 14111, 14107; KEGG R01251; MetaNetX MNXR139030, MNXR102302

3. L-Proline:NAD+ 5-oxidoreductase, EC 1.5.1.2
   NAD + L-Proline ⇌ NADH + 2 H+ + 1-Pyrroline-5-carboxylate  (cytosol)
   Genes: bin5.fa_assembly.RAST.CDS.319 and bin5.fa_assembly.RAST.CDS.319_mRNA
   Rhea 14108; KEGG R01248; MetaNetX MNXR139029, MNXR102303

4. rxn05129
   Phosphocreatine → Phosphate + Creatinine  (cytosol)
   KEGG R07420; MetaNetX MNXR111061

5. 2-oxo-5-Guanidinopentanoate carboxy-lyase, EC 4.1.1.75, 4.1.1.-
   H+ + 2-Oxo-5-guanidinopentanoate → CO2 + 4-Guanidinobutanal  (cytosol)
   Rhea 11341, 11343; KEGG R03178; MetaNetX MNXR102132

6. 4-Guanidinobutanal:NAD+ 1-oxidoreductase, EC 1.2.1.54
   4-Guanidinobutanal + H2O + NAD → 4-Guanidinobutanoate + NADH + 2 H+  (cytosol)
   Rhea 14382, 14384; KEGG R03177; MetaNetX MNXR100083

7. 4-Guanidinobutanoate amidinohydrolase, EC 3.5.3.7
   H2O + 4-Guanidinobutanoate → Urea + GABA  (cytosol)
   Rhea 19502, 19504; KEGG R01990; MetaNetX MNXR100467

8. N2-Acetyl-L-ornithine amidohydrolase, EC 3.5.1.14, 3.5.1.16
   H2O + N-Acetylornithine ⇌ Acetate + Ornithine  (cytosol)
   Genes: bin5.fa_assembly.RAST.CDS.1504 and bin5.fa_assembly.RAST.CDS.1504_mRNA
   Rhea 15944; KEGG R00669; MetaNetX MNXR95377

9. N-acetyl-L-citrulline amidohydrolase, EC 3.5.1.16
   H2O + N-Acetyl-L-citrulline ⇌ Acetate + Citrulline  (cytosol)
   Genes: bin5.fa_assembly.RAST.CDS.1504 and bin5.fa_assembly.RAST.CDS.1504_mRNA
   KEGG R09107; MetaNetX MNXR112547

10. N-acetylornithine deacetylase
   Acetate + L-Glutamate5-semialdehyde → 2-Acetamido-5-oxopentanoate + H2O  (cytosol)
   MetaNetX MNXR101860

11. N2-Acetyl-L-ornithine:2-oxoglutarate aminotransferase, EC 2.6.1.11
   L-Glutamate + 2-Acetamido-5-oxopentanoate → 2-Oxoglutarate + N-Acetylornithine  (cytosol)
   Rhea 18052; KEGG R02283; MetaNetX MNXR95388

12. carbamoyl-phosphate:N2-acetyl-L-ornithine carbamoyltransferase, EC 2.1.3.9
   Carbamoylphosphate + N-Acetylornithine → Phosphate + H+ + N-Acetyl-L-citrulline  (cytosol)
   Rhea 18612; KEGG R07245; MetaNetX MNXR110930

13. L-ornithine carboxy-lyase (putrescine-forming), EC 4.1.1.17
   Ornithine + H+ → CO2 + Putrescine  (cytosol)
   Rhea 22967, 22965; KEGG R00670; MetaNetX MNXR102209

14. L-Glutamate 5-semialdehyde:NAD+ oxidoreductase, EC 1.2.1.88, 1.5.1.12
   H2O + NAD + L-Glutamate5-semialdehyde → NADH + L-Glutamate + 2 H+  (cytosol)
   Genes: (bin5.fa_assembly.RAST.CDS.2282_mRNA and bin5.fa_assembly.RAST.CDS.2282) or bin5.fa_assembly.RAST.CDS.2282
   Rhea 30236, 30238; KEGG R00245; MetaNetX MNXR103352

15. ATP:L-glutamate 5-phosphotransferase, EC 2.7.2.11
   ATP + L-Glutamate → ADP + L-Glutamyl 5-phosphate  (cytosol)
   Rhea 14880, 14878; KEGG R00239; MetaNetX MNXR100277

16. glutamate-5-semialdehyde dehydrogenase
   L-Glutamyl 5-phosphate + NADH + H+ → NAD + Phosphate + L-Glutamate5-semialdehyde  (cytosol)
   MetaNetX MNXR99898

17. L-glutamate 5-semialdehyde dehydratase (spontaneous)
   L-Glutamate5-semialdehyde → H2O + H+ + 1-Pyrroline-5-carboxylate  (cytosol)
   Rhea 28237; KEGG R03314; MetaNetX MNXR139188, MNXR99897

Genes: bin5.fa_assembly.RAST.CDS.511, bin5.fa_assembly.RAST.CDS.511_mRNA, bin5.fa_assembly.RAST.CDS.319, bin5.fa_assembly.RAST.CDS.319_mRNA, bin5.fa_assembly.RAST.CDS.1504, bin5.fa_assembly.RAST.CDS.1504_mRNA, bin5.fa_assembly.RAST.CDS.2282_mRNA, bin5.fa_assembly.RAST.CDS.2282